filtered-Reactions.tbl (DriesClose/Validation-PaRMMoSaHN): lipoate salvage II
Organism: an organism or community that the file does not name
3 reactions and 1 gene.

reaction | equation | compartment | EC | gene rule | PMID
rxn07584_c0: ATP:lipoate adenylyltransferase | ATP + Lipoate -> PPi + Lipoyl-AMP | cytosol | 6.3.1.20, 2.7.7.63 | KDHFCO_00405 | -
rxn07585_c0: rxn07585 | Lipoyl-AMP + Apoprotein -> 2 H+ + AMP + Protein N6-(lipoyl)lysine | cytosol | 6.3.1.20, 2.7.7.63 | KDHFCO_00405 | -
rxn15699_c0: ATP:lipoate adenylyltransferase | ATP + (R)-Lipoic acid -> PPi + Lipoyl-AMP | cytosol | 6.3.1.20, 2.7.7.63 | KDHFCO_00405 | -